Saccharomyces cerevisiae S288c (tkn-tub/bioelectrodynamics): Pentose phosphate pathway
Organism: Saccharomyces cerevisiae S288C
24 reactions.
The model file names no subsystems; reactions are grouped by the subsystem or pathway that their identifiers have in BiGG, VMH, KEGG or MetaCyc, so a group may be only a fragment of its pathway.

- D Glucose 6 phosphate + Nicotinamide adenine dinucleotide phosphate => 6 phospho D glucono 1 5 lactone + H + Nicotinamide adenine dinucleotide phosphate reduced in the AUXOS. glucose 6 phosphate dehydrogenase, no gene assigned.
- 6 phospho D glucono 1 5 lactone + H2O => 6 Phospho D gluconate + H in the AUXOS. 6 phosphogluconolactonase, no gene assigned.
- 6 Phospho D gluconate + Nicotinamide adenine dinucleotide phosphate => CO2 + Nicotinamide adenine dinucleotide phosphate reduced + D Ribulose 5 phosphate in the AUXOS. phosphogluconate dehydrogenase, no gene assigned.
- D Ribulose 5 phosphate <=> D Xylulose 5 phosphate in the AUXOS. ribulose 5 phosphate 3 epimerase, no gene assigned.
- alpha D Ribose 5 phosphate + D Xylulose 5 phosphate <=> Glyceraldehyde 3 phosphate + Sedoheptulose 7 phosphate in the AUXOS. transketolase, no gene assigned.
- Glyceraldehyde 3 phosphate + Sedoheptulose 7 phosphate <=> D Erythrose 4 phosphate + D Fructose 6 phosphate in the AUXOS. transaldolase, no gene assigned.
- Sedoheptulose 1 7 bisphosphate <=> Dihydroxyacetone phosphate + D Erythrose 4 phosphate in the AUXOS. Sedoheptulose 1 7 bisphosphate D glyceraldehyde 3 phosphate lyase, no gene assigned.
- D Erythrose 4 phosphate + D Xylulose 5 phosphate <=> D Fructose 6 phosphate + Glyceraldehyde 3 phosphate in the AUXOS. transketolase, no gene assigned.
- ATP + Sedoheptulose 7 phosphate => ADP + H + Sedoheptulose 1 7 bisphosphate in the AUXOS. phosphofructokinase s7p, no gene assigned.
- alpha D Ribose 5 phosphate <=> D Ribulose 5 phosphate in the AUXOS. ribose 5 phosphate isomerase, no gene assigned.
- D Glucose 6 phosphate + Nicotinamide adenine dinucleotide phosphate => 6 phospho D glucono 1 5 lactone + H + Nicotinamide adenine dinucleotide phosphate reduced in the PROTS. glucose 6 phosphate dehydrogenase, no gene assigned.
- 6 phospho D glucono 1 5 lactone + H2O => 6 Phospho D gluconate + H in the PROTS. 6 phosphogluconolactonase, no gene assigned.
- 6 Phospho D gluconate + Nicotinamide adenine dinucleotide phosphate => CO2 + Nicotinamide adenine dinucleotide phosphate reduced + D Ribulose 5 phosphate in the PROTS. phosphogluconate dehydrogenase, no gene assigned.
- D Ribulose 5 phosphate <=> D Xylulose 5 phosphate in the PROTS. ribulose 5 phosphate 3 epimerase, no gene assigned.
- alpha D Ribose 5 phosphate + D Xylulose 5 phosphate <=> Glyceraldehyde 3 phosphate + Sedoheptulose 7 phosphate in the PROTS. transketolase, no gene assigned.
- Glyceraldehyde 3 phosphate + Sedoheptulose 7 phosphate <=> D Erythrose 4 phosphate + D Fructose 6 phosphate in the PROTS. transaldolase, no gene assigned.
- Sedoheptulose 1 7 bisphosphate <=> Dihydroxyacetone phosphate + D Erythrose 4 phosphate in the PROTS. Sedoheptulose 1 7 bisphosphate D glyceraldehyde 3 phosphate lyase, no gene assigned.
- D Erythrose 4 phosphate + D Xylulose 5 phosphate <=> D Fructose 6 phosphate + Glyceraldehyde 3 phosphate in the PROTS. transketolase, no gene assigned.
- ATP + Sedoheptulose 7 phosphate => ADP + H + Sedoheptulose 1 7 bisphosphate in the PROTS. phosphofructokinase s7p, no gene assigned.
- alpha D Ribose 5 phosphate <=> D Ribulose 5 phosphate in the PROTS. ribose 5 phosphate isomerase, no gene assigned.
- D Glucose 6 phosphate + Nicotinamide adenine dinucleotide phosphate => 6 phospho D glucono 1 5 lactone + H + Nicotinamide adenine dinucleotide phosphate reduced in the AUXOS. glucose 6 phosphate dehydrogenase endoplasmic reticulum, no gene assigned.
- D Glucose 6 phosphate + Nicotinamide adenine dinucleotide phosphate => 6 phospho D glucono 1 5 lactone + H + Nicotinamide adenine dinucleotide phosphate reduced in the PROTS. glucose 6 phosphate dehydrogenase endoplasmic reticulum, no gene assigned.
- D Glucose 6 phosphate <=> beta D glucose 6 phosphate in the AUXOS. Glucose 6 phosphate isomerase, no gene assigned.
- D Glucose 6 phosphate <=> beta D glucose 6 phosphate in the PROTS. Glucose 6 phosphate isomerase, no gene assigned.